Triacylglycerol biosynthesis in an organism or community that the file does not name
Subsystem of HeriocheirGB1 (maureencarey/paradigm), a genome-scale metabolic model of an organism or community that the file does not name. It holds 3 reactions.
The model file names no subsystems; reactions are grouped by the subsystem or pathway that their identifiers have in BiGG, VMH, KEGG or MetaCyc, so a group may be only a fragment of its pathway.

- 1,2-Diacyl-sn-glycerol (1-(9Z)-octadecenoyl,2-(9Z)-hexadecenoyl, 18:1(9Z)/16:1(9Z)) + Phosphatidylcholine(16:1(9Z)/18:1(9Z)) → 1-16:1(9Z)-2-lysophosphatidylcholine + Triacylglycerol (18:1(9Z)/16:1(9Z)/18:1(9Z)) in the cytoplasm. Phospholipid: diacylglycerol acyltransferase (18:1(9Z)/16:1(9Z)/18:1(9Z)), no gene assigned.
- 1 2 Diacyl sn glycerol dihexadec 9 enoyl n C161 [cytosol] + Phosphatidylethanolamine(18:0/18:2(9Z,12Z)) [cytoplasm] → 1-Acyl-sn-glycero-3-phosphoethanolamine (n-C18:0) [cytoplasm] + Triacylglycerol (16:1(9Z)/16:1(9Z)/18:2(9Z,12Z)) [cytoplasm]. Phospholipid: diacylglycerol acyltransferase (16:1(9Z)/16:1(9Z)/18:2(9Z,12Z)), no gene assigned.
- 1 2 Diacyl sn glycerol dihexadec 9 enoyl n C161 [cytosol] + Phosphatidylethanolamine(20:5(5Z,8Z,11Z,14Z,17Z)/18:2(9Z,12Z)) [cytoplasm] → 1-20:5(5Z,8Z,11Z,14Z,17Z)-2-lysophosphatidylethanolamine [cytoplasm] + Triacylglycerol (16:1(9Z)/16:1(9Z)/18:2(9Z,12Z)) [cytoplasm]. Phospholipid: diacylglycerol acyltransferase (16:1(9Z)/16:1(9Z)/18:2(9Z,12Z)), no gene assigned.